Peptide metabolism in Streptococcus oralis Uo5
Subsystem of AGORA 1.03 Streptococcus oralis Uo5, a genome-scale metabolic model of Streptococcus oralis Uo5. It holds 18 reactions and 2 genes.

- L-alanyl-L-aspartate + H2O ⇌ L-alanine + L-aspartate(1-) in the cytosol. Hydrolysis of L-alanyl-L-aspartate, encoded by g.3717.peg.140 or g.3717.peg.996.
- L-alanyl-L-glutamine + H2O ⇌ L-alanine + L-glutamine in the cytosol. Hydrolysis of L-alanyl-L-glutamine, encoded by g.3717.peg.140 or g.3717.peg.996.
- L-alanyl-L-glutamate + H2O ⇌ L-alanine + L-glutamate(1-) in the cytosol. Hydrolysis of L-alanyl-L-glutamate, encoded by g.3717.peg.140 or g.3717.peg.996.
- L-alanylglycine + H2O ⇌ L-alanine + Glycine in the cytosol. Hydrolysis of L-alanylglycine, encoded by g.3717.peg.140 or g.3717.peg.996.
- L-alanyl-L-histidine + H2O ⇌ L-alanine + L-histidine in the cytosol. Hydrolysis of L-alanyl-L-histidine, encoded by g.3717.peg.140 or g.3717.peg.996.
- L-alanyl-L-leucine + H2O ⇌ L-alanine + L-leucine in the cytosol. Hydrolysis of L-alanyl-L-leucine, encoded by g.3717.peg.140 or g.3717.peg.996.
- L-alanyl-L-threonine + H2O ⇌ L-alanine + L-threonine in the cytosol. Hydrolysis of L-alanyl-L-threonine, encoded by g.3717.peg.140 or g.3717.peg.996.
- H2O + L-methionyl-L-alanine ⇌ L-alanine + L-methionine in the cytosol. Hydrolysis of L-methionyl-L-alanine, encoded by g.3717.peg.140 or g.3717.peg.996.
- Glycyl-L-methionine + H2O ⇌ Glycine + L-methionine in the cytosol. Hydrolysis of Glycyl-L-methionine, encoded by g.3717.peg.140 or g.3717.peg.996.
- Glycyl-L-asparagine + H2O ⇌ L-asparagine + Glycine in the cytosol. Hydrolysis of Glycyl-L-asparagine, encoded by g.3717.peg.140 or g.3717.peg.996.
- Glycyl-L-aspartate + H2O ⇌ L-aspartate(1-) + Glycine in the cytosol. Hydrolysis of Glycyl-L-aspartate, encoded by g.3717.peg.140 or g.3717.peg.996.
- Glycyl-L-glutamine + H2O ⇌ L-glutamine + Glycine in the cytosol. Hydrolysis of Glycyl-L-glutamine, encoded by g.3717.peg.140 or g.3717.peg.996.
- Glycyl-L-glutamate + H2O ⇌ L-glutamate(1-) + Glycine in the cytosol. Hydrolysis of Glycyl-L-glutamate, encoded by g.3717.peg.140 or g.3717.peg.996.
- Glycylleucine + H2O ⇌ Glycine + L-leucine in the cytosol. Hydrolysis of Glycylleucine (EC 3.4.11.2), encoded by g.3717.peg.140 or g.3717.peg.996.
- Glycylphenylalanine + H2O ⇌ Glycine + L-phenylalanine in the cytosol. Hydrolysis of Glycylphenylalanine (EC 3.4.11.2, 3.4.13), encoded by g.3717.peg.140 or g.3717.peg.996.
- Glycylproline + H2O ⇌ Glycine + L-proline in the cytosol. Hydrolysis of Prolylglycine (EC 3.4.13.18), encoded by g.3717.peg.140 or g.3717.peg.996.
- Glycyl-L-tyrosine + H2O ⇌ Glycine + L-tyrosine in the cytosol. Hydrolysis of Glycyl-L-tyrosine, encoded by g.3717.peg.140 or g.3717.peg.996.
- Gly-Cys + H2O → L-cysteine + Glycine in the cytosol. Gly-Cys aminopeptidase, encoded by g.3717.peg.140 or g.3717.peg.996.

Genes: g.3717.peg.140, g.3717.peg.996